One subsystem of Pseudomonas_aeruginosa_T38079_SEED_model (liaochen1988/Source_code_for_Pseudomonas_Metabolomics_Paper), a genome-scale metabolic model of Pseudomonas aeruginosa: 8 reactions and 7 genes.
The model file names no subsystems; reactions are grouped by the subsystem or pathway that their identifiers have in BiGG, VMH, KEGG or MetaCyc, so a group may be only a fragment of its pathway.

- Pyruvate + L-Valine ⇌ L-Alanine + 3-Methyl-2-oxobutanoate in the cytosol_0. L-Valine:pyruvate aminotransferase (EC 2.6.1.66), encoded by fig|287.6628.peg.5517.
- H2O + Acetyl-CoA + 3-Methyl-2-oxobutanoate → CoA + H+ + 2-Isopropylmalate in the cytosol_0. acetyl CoA 3 methyl 2 oxobutanoate C acetyltransferase thioester hydrolysing carboxymethyl forming (EC 2.3.3.13, 4.1.3.12), encoded by fig|287.6628.peg.1210.
- 2-Isopropylmalate ⇌ H2O + 2-Isopropylmaleate in the cytosol_0. 2-Isopropylmalate hydro-lyase (EC 4.2.1.33), encoded by fig|287.6628.peg.1903 or (fig|287.6628.peg.2294 or fig|287.6628.peg.1902) or ((fig|287.6628.peg.2294 or fig|287.6628.peg.1902) and fig|287.6628.peg.1903).
- 3-Isopropylmalate ⇌ H2O + 2-Isopropylmaleate in the cytosol_0. 3-Isopropylmalate hydro-lyase (EC 4.2.1.33), encoded by fig|287.6628.peg.1903 or (fig|287.6628.peg.1902 or fig|287.6628.peg.2294) or ((fig|287.6628.peg.1902 or fig|287.6628.peg.2294) and fig|287.6628.peg.1903).
- NAD + 3-Isopropylmalate ⇌ NADH + H+ + 2-isopropyl-3-oxosuccinate in the cytosol_0. 3-Isopropylmalate:NAD+ oxidoreductase (EC 1.1.1.85), encoded by fig|287.6628.peg.1905 or fig|287.6628.peg.1905.
- H+ + 2-isopropyl-3-oxosuccinate → CO2 + 4MOP in the cytosol_0. 2-Oxo-4-methyl-3-carboxypentanoate decarboxylation, encoded by fig|287.6628.peg.1905.
- 2,3-Dihydroxy-3-methylvalerate → H2O + 3MOP in the cytosol_0. 2 3 Dihydroxy 3 methylpentanoate hydro lyase (EC 4.2.1.9), encoded by fig|287.6628.peg.390.
- NADH + CO2 + 2-Oxobutyrate ⇌ NAD + D-erythro-3-Methylmalate in the cytosol_0. 2R 3S 3 methylmalate NAD oxidoreductase (EC 1.1.1.85), encoded by fig|287.6628.peg.1905.

Genes: fig|287.6628.peg.1210, fig|287.6628.peg.5517, fig|287.6628.peg.1903, fig|287.6628.peg.1902, fig|287.6628.peg.2294, fig|287.6628.peg.1905, fig|287.6628.peg.390

Subsystem: Valine, leucine and isoleucine biosynthesis